modelPP_Insulin (edkerk/pcSecYeastSpecies): Reactions with no subsystem (part 91 of 115)
Organism: Komagataella phaffii GS115
18082 reactions and 849 genes.

15906. r_PAS_chr3_0783_peptide_translation
   1034 H2O + 517 ATP + 517 GTP + 7 L-Tyrosyl-tRNA(Tyr) + 13 L-Alanyl-tRNA(Ala) + 4 L-Arginyl-tRNA(Arg) + 15 L-Asparaginyl-tRNA(Asn) + 3 L-Cysteinyl-tRNA(Cys) + 3 L-Glutaminyl-tRNA(Gln) + 18 Glycyl-tRNA(Gly) + 11 L-Histidyl-tRNA(His) + 12 L-Isoleucyl-tRNA(Ile) + 21 L-Leucyl-tRNA(Leu) + 21 L-Lysine-tRNA (Lys) + 8 L-Methionyl-tRNA (Met) + 12 L-Phenylalanyl-tRNA(Phe) + 15 L-Prolyl-tRNA(Pro) + 20 L-Seryl-tRNA(Ser) + 23 L-Threonyl-tRNA(Thr) + 3 L-Tryptophanyl-tRNA(Trp) + 16 L-Valyl-tRNA(Val) + 17 L-Aspartyl-tRNA(Asp) + 16 L-Glutamyl-tRNA(Glu) → 1034 H+ + 1034 Phosphate + 517 ADP + 517 GDP + 7 tRNA(Tyr) + 13 tRNA(Ala) + 4 tRNA(Arg) + 15 tRNA(Asn) + 3 tRNA(Cys) + 3 tRNA(Gln) + 18 tRNA(Gly) + 11 tRNA(His) + 12 tRNA(Ile) + 21 tRNA(Leu) + 21 tRNA(Lys) + 8 tRNA(Met) + 12 tRNA(Phe) + 15 tRNA(Pro) + 20 tRNA(Ser) + 23 tRNA(Thr) + 3 tRNA(Trp) + 16 tRNA(Val) + 17 tRNA(Asp) + 16 tRNA (Glu) + PAS_chr3_0783_peptide  (cytoplasm)

15907. r_PAS_chr3_0788_peptide_translation
   902 H2O + 451 ATP + 451 GTP + 2 L-Tyrosyl-tRNA(Tyr) + 24 L-Alanyl-tRNA(Ala) + 9 L-Arginyl-tRNA(Arg) + 5 L-Asparaginyl-tRNA(Asn) + 3 L-Cysteinyl-tRNA(Cys) + 5 L-Glutaminyl-tRNA(Gln) + 20 Glycyl-tRNA(Gly) + 14 L-Histidyl-tRNA(His) + 18 L-Isoleucyl-tRNA(Ile) + 20 L-Leucyl-tRNA(Leu) + 13 L-Lysine-tRNA (Lys) + 7 L-Methionyl-tRNA (Met) + 10 L-Phenylalanyl-tRNA(Phe) + 5 L-Prolyl-tRNA(Pro) + 20 L-Seryl-tRNA(Ser) + 9 L-Threonyl-tRNA(Thr) + L-Tryptophanyl-tRNA(Trp) + 12 L-Valyl-tRNA(Val) + 16 L-Aspartyl-tRNA(Asp) + 12 L-Glutamyl-tRNA(Glu) → 902 H+ + 902 Phosphate + 451 ADP + 451 GDP + 2 tRNA(Tyr) + 24 tRNA(Ala) + 9 tRNA(Arg) + 5 tRNA(Asn) + 3 tRNA(Cys) + 5 tRNA(Gln) + 20 tRNA(Gly) + 14 tRNA(His) + 18 tRNA(Ile) + 20 tRNA(Leu) + 13 tRNA(Lys) + 7 tRNA(Met) + 10 tRNA(Phe) + 5 tRNA(Pro) + 20 tRNA(Ser) + 9 tRNA(Thr) + tRNA(Trp) + 12 tRNA(Val) + 16 tRNA(Asp) + 12 tRNA (Glu) + PAS_chr3_0788_peptide  (cytoplasm)

15908. r_PAS_chr3_0799_peptide_translation
   4578 H2O + 2289 ATP + 2289 GTP + 37 L-Tyrosyl-tRNA(Tyr) + 106 L-Alanyl-tRNA(Ala) + 50 L-Arginyl-tRNA(Arg) + 50 L-Asparaginyl-tRNA(Asn) + 7 L-Cysteinyl-tRNA(Cys) + 36 L-Glutaminyl-tRNA(Gln) + 77 Glycyl-tRNA(Gly) + 20 L-Histidyl-tRNA(His) + 77 L-Isoleucyl-tRNA(Ile) + 106 L-Leucyl-tRNA(Leu) + 69 L-Lysine-tRNA (Lys) + 17 L-Methionyl-tRNA (Met) + 46 L-Phenylalanyl-tRNA(Phe) + 52 L-Prolyl-tRNA(Pro) + 78 L-Seryl-tRNA(Ser) + 58 L-Threonyl-tRNA(Thr) + 10 L-Tryptophanyl-tRNA(Trp) + 95 L-Valyl-tRNA(Val) + 57 L-Aspartyl-tRNA(Asp) + 96 L-Glutamyl-tRNA(Glu) → 4578 H+ + 4578 Phosphate + 2289 ADP + 2289 GDP + 37 tRNA(Tyr) + 106 tRNA(Ala) + 50 tRNA(Arg) + 50 tRNA(Asn) + 7 tRNA(Cys) + 36 tRNA(Gln) + 77 tRNA(Gly) + 20 tRNA(His) + 77 tRNA(Ile) + 106 tRNA(Leu) + 69 tRNA(Lys) + 17 tRNA(Met) + 46 tRNA(Phe) + 52 tRNA(Pro) + 78 tRNA(Ser) + 58 tRNA(Thr) + 10 tRNA(Trp) + 95 tRNA(Val) + 57 tRNA(Asp) + 96 tRNA (Glu) + PAS_chr3_0799_peptide  (cytoplasm)

15909. r_PAS_chr3_0808_peptide_translation
   1934 H2O + 967 ATP + 967 GTP + 20 L-Tyrosyl-tRNA(Tyr) + 37 L-Alanyl-tRNA(Ala) + 34 L-Arginyl-tRNA(Arg) + 12 L-Asparaginyl-tRNA(Asn) + 4 L-Cysteinyl-tRNA(Cys) + 14 L-Glutaminyl-tRNA(Gln) + 36 Glycyl-tRNA(Gly) + 17 L-Histidyl-tRNA(His) + 23 L-Isoleucyl-tRNA(Ile) + 46 L-Leucyl-tRNA(Leu) + 24 L-Lysine-tRNA (Lys) + 16 L-Methionyl-tRNA (Met) + 24 L-Phenylalanyl-tRNA(Phe) + 24 L-Prolyl-tRNA(Pro) + 24 L-Seryl-tRNA(Ser) + 21 L-Threonyl-tRNA(Thr) + 6 L-Tryptophanyl-tRNA(Trp) + 32 L-Valyl-tRNA(Val) + 32 L-Aspartyl-tRNA(Asp) + 37 L-Glutamyl-tRNA(Glu) → 1934 H+ + 1934 Phosphate + 967 ADP + 967 GDP + 20 tRNA(Tyr) + 37 tRNA(Ala) + 34 tRNA(Arg) + 12 tRNA(Asn) + 4 tRNA(Cys) + 14 tRNA(Gln) + 36 tRNA(Gly) + 17 tRNA(His) + 23 tRNA(Ile) + 46 tRNA(Leu) + 24 tRNA(Lys) + 16 tRNA(Met) + 24 tRNA(Phe) + 24 tRNA(Pro) + 24 tRNA(Ser) + 21 tRNA(Thr) + 6 tRNA(Trp) + 32 tRNA(Val) + 32 tRNA(Asp) + 37 tRNA (Glu) + PAS_chr3_0808_peptide  (cytoplasm)

15910. r_PAS_chr3_0819_peptide_translation
   582 H2O + 291 ATP + 291 GTP + 7 L-Tyrosyl-tRNA(Tyr) + 13 L-Alanyl-tRNA(Ala) + 5 L-Arginyl-tRNA(Arg) + 6 L-Asparaginyl-tRNA(Asn) + 11 L-Glutaminyl-tRNA(Gln) + 10 Glycyl-tRNA(Gly) + 2 L-Histidyl-tRNA(His) + 9 L-Isoleucyl-tRNA(Ile) + 11 L-Leucyl-tRNA(Leu) + 13 L-Lysine-tRNA (Lys) + 2 L-Methionyl-tRNA (Met) + 5 L-Phenylalanyl-tRNA(Phe) + 5 L-Prolyl-tRNA(Pro) + 15 L-Seryl-tRNA(Ser) + 9 L-Threonyl-tRNA(Thr) + L-Tryptophanyl-tRNA(Trp) + 13 L-Valyl-tRNA(Val) + 2 L-Aspartyl-tRNA(Asp) + 6 L-Glutamyl-tRNA(Glu) → 582 H+ + 582 Phosphate + 291 ADP + 291 GDP + 7 tRNA(Tyr) + 13 tRNA(Ala) + 5 tRNA(Arg) + 6 tRNA(Asn) + 11 tRNA(Gln) + 10 tRNA(Gly) + 2 tRNA(His) + 9 tRNA(Ile) + 11 tRNA(Leu) + 13 tRNA(Lys) + 2 tRNA(Met) + 5 tRNA(Phe) + 5 tRNA(Pro) + 15 tRNA(Ser) + 9 tRNA(Thr) + tRNA(Trp) + 13 tRNA(Val) + 2 tRNA(Asp) + 6 tRNA (Glu) + PAS_chr3_0819_peptide  (cytoplasm)

15911. r_PAS_chr3_0821_peptide_translation
   1046 H2O + 523 ATP + 523 GTP + 23 L-Tyrosyl-tRNA(Tyr) + 9 L-Alanyl-tRNA(Ala) + 8 L-Arginyl-tRNA(Arg) + 10 L-Asparaginyl-tRNA(Asn) + 2 L-Cysteinyl-tRNA(Cys) + 6 L-Glutaminyl-tRNA(Gln) + 8 Glycyl-tRNA(Gly) + 4 L-Histidyl-tRNA(His) + 17 L-Isoleucyl-tRNA(Ile) + 42 L-Leucyl-tRNA(Leu) + 13 L-Lysine-tRNA (Lys) + 9 L-Methionyl-tRNA (Met) + 27 L-Phenylalanyl-tRNA(Phe) + 7 L-Prolyl-tRNA(Pro) + 25 L-Seryl-tRNA(Ser) + 14 L-Threonyl-tRNA(Thr) + 6 L-Tryptophanyl-tRNA(Trp) + 20 L-Valyl-tRNA(Val) + 9 L-Aspartyl-tRNA(Asp) + 2 L-Glutamyl-tRNA(Glu) → 1046 H+ + 1046 Phosphate + 523 ADP + 523 GDP + 23 tRNA(Tyr) + 9 tRNA(Ala) + 8 tRNA(Arg) + 10 tRNA(Asn) + 2 tRNA(Cys) + 6 tRNA(Gln) + 8 tRNA(Gly) + 4 tRNA(His) + 17 tRNA(Ile) + 42 tRNA(Leu) + 13 tRNA(Lys) + 9 tRNA(Met) + 27 tRNA(Phe) + 7 tRNA(Pro) + 25 tRNA(Ser) + 14 tRNA(Thr) + 6 tRNA(Trp) + 20 tRNA(Val) + 9 tRNA(Asp) + 2 tRNA (Glu) + PAS_chr3_0821_peptide  (cytoplasm)

15912. r_PAS_chr3_0822_peptide_translation
   3506 H2O + 1753 ATP + 1753 GTP + 45 L-Tyrosyl-tRNA(Tyr) + 30 L-Alanyl-tRNA(Ala) + 43 L-Arginyl-tRNA(Arg) + 62 L-Asparaginyl-tRNA(Asn) + 6 L-Cysteinyl-tRNA(Cys) + 24 L-Glutaminyl-tRNA(Gln) + 40 Glycyl-tRNA(Gly) + 12 L-Histidyl-tRNA(His) + 73 L-Isoleucyl-tRNA(Ile) + 126 L-Leucyl-tRNA(Leu) + 76 L-Lysine-tRNA (Lys) + 19 L-Methionyl-tRNA (Met) + 40 L-Phenylalanyl-tRNA(Phe) + 28 L-Prolyl-tRNA(Pro) + 76 L-Seryl-tRNA(Ser) + 42 L-Threonyl-tRNA(Thr) + 12 L-Tryptophanyl-tRNA(Trp) + 31 L-Valyl-tRNA(Val) + 50 L-Aspartyl-tRNA(Asp) + 41 L-Glutamyl-tRNA(Glu) → 3506 H+ + 3506 Phosphate + 1753 ADP + 1753 GDP + 45 tRNA(Tyr) + 30 tRNA(Ala) + 43 tRNA(Arg) + 62 tRNA(Asn) + 6 tRNA(Cys) + 24 tRNA(Gln) + 40 tRNA(Gly) + 12 tRNA(His) + 73 tRNA(Ile) + 126 tRNA(Leu) + 76 tRNA(Lys) + 19 tRNA(Met) + 40 tRNA(Phe) + 28 tRNA(Pro) + 76 tRNA(Ser) + 42 tRNA(Thr) + 12 tRNA(Trp) + 31 tRNA(Val) + 50 tRNA(Asp) + 41 tRNA (Glu) + PAS_chr3_0822_peptide  (cytoplasm)

15913. r_PAS_chr3_0824_peptide_translation
   582 H2O + 291 ATP + 291 GTP + 8 L-Tyrosyl-tRNA(Tyr) + 13 L-Alanyl-tRNA(Ala) + 12 L-Arginyl-tRNA(Arg) + 5 L-Asparaginyl-tRNA(Asn) + 2 L-Cysteinyl-tRNA(Cys) + 5 L-Glutaminyl-tRNA(Gln) + 4 Glycyl-tRNA(Gly) + 3 L-Histidyl-tRNA(His) + 6 L-Isoleucyl-tRNA(Ile) + 12 L-Leucyl-tRNA(Leu) + 8 L-Lysine-tRNA (Lys) + 2 L-Methionyl-tRNA (Met) + 8 L-Phenylalanyl-tRNA(Phe) + 5 L-Prolyl-tRNA(Pro) + 9 L-Seryl-tRNA(Ser) + 6 L-Threonyl-tRNA(Thr) + 12 L-Valyl-tRNA(Val) + 7 L-Aspartyl-tRNA(Asp) + 18 L-Glutamyl-tRNA(Glu) → 582 H+ + 582 Phosphate + 291 ADP + 291 GDP + 8 tRNA(Tyr) + 13 tRNA(Ala) + 12 tRNA(Arg) + 5 tRNA(Asn) + 2 tRNA(Cys) + 5 tRNA(Gln) + 4 tRNA(Gly) + 3 tRNA(His) + 6 tRNA(Ile) + 12 tRNA(Leu) + 8 tRNA(Lys) + 2 tRNA(Met) + 8 tRNA(Phe) + 5 tRNA(Pro) + 9 tRNA(Ser) + 6 tRNA(Thr) + 12 tRNA(Val) + 7 tRNA(Asp) + 18 tRNA (Glu) + PAS_chr3_0824_peptide  (cytoplasm)

15914. r_PAS_chr3_0826_peptide_translation
   998 H2O + 499 ATP + 499 GTP + 8 L-Tyrosyl-tRNA(Tyr) + 24 L-Alanyl-tRNA(Ala) + 14 L-Arginyl-tRNA(Arg) + 11 L-Asparaginyl-tRNA(Asn) + 8 L-Glutaminyl-tRNA(Gln) + 13 Glycyl-tRNA(Gly) + 5 L-Histidyl-tRNA(His) + 15 L-Isoleucyl-tRNA(Ile) + 28 L-Leucyl-tRNA(Leu) + 23 L-Lysine-tRNA (Lys) + 3 L-Methionyl-tRNA (Met) + 4 L-Phenylalanyl-tRNA(Phe) + 12 L-Prolyl-tRNA(Pro) + 13 L-Seryl-tRNA(Ser) + 10 L-Threonyl-tRNA(Thr) + 5 L-Tryptophanyl-tRNA(Trp) + 13 L-Valyl-tRNA(Val) + 20 L-Aspartyl-tRNA(Asp) + 20 L-Glutamyl-tRNA(Glu) → 998 H+ + 998 Phosphate + 499 ADP + 499 GDP + 8 tRNA(Tyr) + 24 tRNA(Ala) + 14 tRNA(Arg) + 11 tRNA(Asn) + 8 tRNA(Gln) + 13 tRNA(Gly) + 5 tRNA(His) + 15 tRNA(Ile) + 28 tRNA(Leu) + 23 tRNA(Lys) + 3 tRNA(Met) + 4 tRNA(Phe) + 12 tRNA(Pro) + 13 tRNA(Ser) + 10 tRNA(Thr) + 5 tRNA(Trp) + 13 tRNA(Val) + 20 tRNA(Asp) + 20 tRNA (Glu) + PAS_chr3_0826_peptide  (cytoplasm)

15915. r_PAS_chr3_0831_peptide_translation
   1286 H2O + 643 ATP + 643 GTP + 5 L-Tyrosyl-tRNA(Tyr) + 30 L-Alanyl-tRNA(Ala) + 9 L-Arginyl-tRNA(Arg) + 14 L-Asparaginyl-tRNA(Asn) + 4 L-Cysteinyl-tRNA(Cys) + 16 L-Glutaminyl-tRNA(Gln) + 38 Glycyl-tRNA(Gly) + 6 L-Histidyl-tRNA(His) + 32 L-Isoleucyl-tRNA(Ile) + 21 L-Leucyl-tRNA(Leu) + 20 L-Lysine-tRNA (Lys) + 6 L-Methionyl-tRNA (Met) + 10 L-Phenylalanyl-tRNA(Phe) + 18 L-Prolyl-tRNA(Pro) + 21 L-Seryl-tRNA(Ser) + 19 L-Threonyl-tRNA(Thr) + 28 L-Valyl-tRNA(Val) + 9 L-Aspartyl-tRNA(Asp) + 15 L-Glutamyl-tRNA(Glu) → 1286 H+ + 1286 Phosphate + 643 ADP + 643 GDP + 5 tRNA(Tyr) + 30 tRNA(Ala) + 9 tRNA(Arg) + 14 tRNA(Asn) + 4 tRNA(Cys) + 16 tRNA(Gln) + 38 tRNA(Gly) + 6 tRNA(His) + 32 tRNA(Ile) + 21 tRNA(Leu) + 20 tRNA(Lys) + 6 tRNA(Met) + 10 tRNA(Phe) + 18 tRNA(Pro) + 21 tRNA(Ser) + 19 tRNA(Thr) + 28 tRNA(Val) + 9 tRNA(Asp) + 15 tRNA (Glu) + PAS_chr3_0831_peptide  (cytoplasm)

15916. r_PAS_chr3_0832_peptide_translation
   2834 H2O + 1417 ATP + 1417 GTP + 37 L-Tyrosyl-tRNA(Tyr) + 61 L-Alanyl-tRNA(Ala) + 34 L-Arginyl-tRNA(Arg) + 28 L-Asparaginyl-tRNA(Asn) + 9 L-Cysteinyl-tRNA(Cys) + 28 L-Glutaminyl-tRNA(Gln) + 58 Glycyl-tRNA(Gly) + 19 L-Histidyl-tRNA(His) + 39 L-Isoleucyl-tRNA(Ile) + 57 L-Leucyl-tRNA(Leu) + 41 L-Lysine-tRNA (Lys) + 13 L-Methionyl-tRNA (Met) + 30 L-Phenylalanyl-tRNA(Phe) + 36 L-Prolyl-tRNA(Pro) + 39 L-Seryl-tRNA(Ser) + 37 L-Threonyl-tRNA(Thr) + 9 L-Tryptophanyl-tRNA(Trp) + 52 L-Valyl-tRNA(Val) + 36 L-Aspartyl-tRNA(Asp) + 45 L-Glutamyl-tRNA(Glu) → 2834 H+ + 2834 Phosphate + 1417 ADP + 1417 GDP + 37 tRNA(Tyr) + 61 tRNA(Ala) + 34 tRNA(Arg) + 28 tRNA(Asn) + 9 tRNA(Cys) + 28 tRNA(Gln) + 58 tRNA(Gly) + 19 tRNA(His) + 39 tRNA(Ile) + 57 tRNA(Leu) + 41 tRNA(Lys) + 13 tRNA(Met) + 30 tRNA(Phe) + 36 tRNA(Pro) + 39 tRNA(Ser) + 37 tRNA(Thr) + 9 tRNA(Trp) + 52 tRNA(Val) + 36 tRNA(Asp) + 45 tRNA (Glu) + PAS_chr3_0832_peptide  (cytoplasm)

15917. r_PAS_chr3_0834_peptide_translation
   2834 H2O + 1417 ATP + 1417 GTP + 37 L-Tyrosyl-tRNA(Tyr) + 67 L-Alanyl-tRNA(Ala) + 32 L-Arginyl-tRNA(Arg) + 31 L-Asparaginyl-tRNA(Asn) + 9 L-Cysteinyl-tRNA(Cys) + 28 L-Glutaminyl-tRNA(Gln) + 59 Glycyl-tRNA(Gly) + 18 L-Histidyl-tRNA(His) + 37 L-Isoleucyl-tRNA(Ile) + 59 L-Leucyl-tRNA(Leu) + 40 L-Lysine-tRNA (Lys) + 12 L-Methionyl-tRNA (Met) + 31 L-Phenylalanyl-tRNA(Phe) + 35 L-Prolyl-tRNA(Pro) + 39 L-Seryl-tRNA(Ser) + 32 L-Threonyl-tRNA(Thr) + 9 L-Tryptophanyl-tRNA(Trp) + 51 L-Valyl-tRNA(Val) + 33 L-Aspartyl-tRNA(Asp) + 49 L-Glutamyl-tRNA(Glu) → 2834 H+ + 2834 Phosphate + 1417 ADP + 1417 GDP + 37 tRNA(Tyr) + 67 tRNA(Ala) + 32 tRNA(Arg) + 31 tRNA(Asn) + 9 tRNA(Cys) + 28 tRNA(Gln) + 59 tRNA(Gly) + 18 tRNA(His) + 37 tRNA(Ile) + 59 tRNA(Leu) + 40 tRNA(Lys) + 12 tRNA(Met) + 31 tRNA(Phe) + 35 tRNA(Pro) + 39 tRNA(Ser) + 32 tRNA(Thr) + 9 tRNA(Trp) + 51 tRNA(Val) + 33 tRNA(Asp) + 49 tRNA (Glu) + PAS_chr3_0834_peptide  (cytoplasm)

15918. r_PAS_chr3_0841_peptide_translation
   2438 H2O + 1219 ATP + 1219 GTP + 15 L-Tyrosyl-tRNA(Tyr) + 57 L-Alanyl-tRNA(Ala) + 13 L-Arginyl-tRNA(Arg) + 21 L-Asparaginyl-tRNA(Asn) + 2 L-Cysteinyl-tRNA(Cys) + 14 L-Glutaminyl-tRNA(Gln) + 54 Glycyl-tRNA(Gly) + 14 L-Histidyl-tRNA(His) + 40 L-Isoleucyl-tRNA(Ile) + 70 L-Leucyl-tRNA(Leu) + 55 L-Lysine-tRNA (Lys) + 4 L-Methionyl-tRNA (Met) + 21 L-Phenylalanyl-tRNA(Phe) + 16 L-Prolyl-tRNA(Pro) + 49 L-Seryl-tRNA(Ser) + 36 L-Threonyl-tRNA(Thr) + 3 L-Tryptophanyl-tRNA(Trp) + 39 L-Valyl-tRNA(Val) + 43 L-Aspartyl-tRNA(Asp) + 43 L-Glutamyl-tRNA(Glu) → 2438 H+ + 2438 Phosphate + 1219 ADP + 1219 GDP + 15 tRNA(Tyr) + 57 tRNA(Ala) + 13 tRNA(Arg) + 21 tRNA(Asn) + 2 tRNA(Cys) + 14 tRNA(Gln) + 54 tRNA(Gly) + 14 tRNA(His) + 40 tRNA(Ile) + 70 tRNA(Leu) + 55 tRNA(Lys) + 4 tRNA(Met) + 21 tRNA(Phe) + 16 tRNA(Pro) + 49 tRNA(Ser) + 36 tRNA(Thr) + 3 tRNA(Trp) + 39 tRNA(Val) + 43 tRNA(Asp) + 43 tRNA (Glu) + PAS_chr3_0841_peptide  (cytoplasm)

15919. r_PAS_chr3_0842_peptide_translation
   2218 H2O + 1109 ATP + 1109 GTP + 23 L-Tyrosyl-tRNA(Tyr) + 46 L-Alanyl-tRNA(Ala) + 13 L-Arginyl-tRNA(Arg) + 24 L-Asparaginyl-tRNA(Asn) + 9 L-Cysteinyl-tRNA(Cys) + 16 L-Glutaminyl-tRNA(Gln) + 32 Glycyl-tRNA(Gly) + 19 L-Histidyl-tRNA(His) + 45 L-Isoleucyl-tRNA(Ile) + 53 L-Leucyl-tRNA(Leu) + 39 L-Lysine-tRNA (Lys) + 8 L-Methionyl-tRNA (Met) + 23 L-Phenylalanyl-tRNA(Phe) + 23 L-Prolyl-tRNA(Pro) + 39 L-Seryl-tRNA(Ser) + 32 L-Threonyl-tRNA(Thr) + 6 L-Tryptophanyl-tRNA(Trp) + 35 L-Valyl-tRNA(Val) + 34 L-Aspartyl-tRNA(Asp) + 35 L-Glutamyl-tRNA(Glu) → 2218 H+ + 2218 Phosphate + 1109 ADP + 1109 GDP + 23 tRNA(Tyr) + 46 tRNA(Ala) + 13 tRNA(Arg) + 24 tRNA(Asn) + 9 tRNA(Cys) + 16 tRNA(Gln) + 32 tRNA(Gly) + 19 tRNA(His) + 45 tRNA(Ile) + 53 tRNA(Leu) + 39 tRNA(Lys) + 8 tRNA(Met) + 23 tRNA(Phe) + 23 tRNA(Pro) + 39 tRNA(Ser) + 32 tRNA(Thr) + 6 tRNA(Trp) + 35 tRNA(Val) + 34 tRNA(Asp) + 35 tRNA (Glu) + PAS_chr3_0842_peptide  (cytoplasm)

15920. r_PAS_chr3_0843_peptide_translation
   2246 H2O + 1123 ATP + 1123 GTP + 17 L-Tyrosyl-tRNA(Tyr) + 56 L-Alanyl-tRNA(Ala) + 24 L-Arginyl-tRNA(Arg) + 29 L-Asparaginyl-tRNA(Asn) + 5 L-Cysteinyl-tRNA(Cys) + 17 L-Glutaminyl-tRNA(Gln) + 49 Glycyl-tRNA(Gly) + 12 L-Histidyl-tRNA(His) + 40 L-Isoleucyl-tRNA(Ile) + 36 L-Leucyl-tRNA(Leu) + 30 L-Lysine-tRNA (Lys) + 12 L-Methionyl-tRNA (Met) + 20 L-Phenylalanyl-tRNA(Phe) + 21 L-Prolyl-tRNA(Pro) + 29 L-Seryl-tRNA(Ser) + 42 L-Threonyl-tRNA(Thr) + L-Tryptophanyl-tRNA(Trp) + 54 L-Valyl-tRNA(Val) + 33 L-Aspartyl-tRNA(Asp) + 34 L-Glutamyl-tRNA(Glu) → 2246 H+ + 2246 Phosphate + 1123 ADP + 1123 GDP + 17 tRNA(Tyr) + 56 tRNA(Ala) + 24 tRNA(Arg) + 29 tRNA(Asn) + 5 tRNA(Cys) + 17 tRNA(Gln) + 49 tRNA(Gly) + 12 tRNA(His) + 40 tRNA(Ile) + 36 tRNA(Leu) + 30 tRNA(Lys) + 12 tRNA(Met) + 20 tRNA(Phe) + 21 tRNA(Pro) + 29 tRNA(Ser) + 42 tRNA(Thr) + tRNA(Trp) + 54 tRNA(Val) + 33 tRNA(Asp) + 34 tRNA (Glu) + PAS_chr3_0843_peptide  (cytoplasm)

15921. r_PAS_chr3_0845_peptide_translation
   1606 H2O + 803 ATP + 803 GTP + 12 L-Tyrosyl-tRNA(Tyr) + 20 L-Alanyl-tRNA(Ala) + 27 L-Arginyl-tRNA(Arg) + 17 L-Asparaginyl-tRNA(Asn) + 6 L-Cysteinyl-tRNA(Cys) + 12 L-Glutaminyl-tRNA(Gln) + 23 Glycyl-tRNA(Gly) + 8 L-Histidyl-tRNA(His) + 21 L-Isoleucyl-tRNA(Ile) + 32 L-Leucyl-tRNA(Leu) + 30 L-Lysine-tRNA (Lys) + 9 L-Methionyl-tRNA (Met) + 25 L-Phenylalanyl-tRNA(Phe) + 31 L-Prolyl-tRNA(Pro) + 28 L-Seryl-tRNA(Ser) + 10 L-Threonyl-tRNA(Thr) + 10 L-Tryptophanyl-tRNA(Trp) + 29 L-Valyl-tRNA(Val) + 26 L-Aspartyl-tRNA(Asp) + 25 L-Glutamyl-tRNA(Glu) → 1606 H+ + 1606 Phosphate + 803 ADP + 803 GDP + 12 tRNA(Tyr) + 20 tRNA(Ala) + 27 tRNA(Arg) + 17 tRNA(Asn) + 6 tRNA(Cys) + 12 tRNA(Gln) + 23 tRNA(Gly) + 8 tRNA(His) + 21 tRNA(Ile) + 32 tRNA(Leu) + 30 tRNA(Lys) + 9 tRNA(Met) + 25 tRNA(Phe) + 31 tRNA(Pro) + 28 tRNA(Ser) + 10 tRNA(Thr) + 10 tRNA(Trp) + 29 tRNA(Val) + 26 tRNA(Asp) + 25 tRNA (Glu) + PAS_chr3_0845_peptide  (cytoplasm)

15922. r_PAS_chr3_0859_peptide_translation
   854 H2O + 427 ATP + 427 GTP + 13 L-Tyrosyl-tRNA(Tyr) + 18 L-Alanyl-tRNA(Ala) + 8 L-Arginyl-tRNA(Arg) + 10 L-Asparaginyl-tRNA(Asn) + 2 L-Cysteinyl-tRNA(Cys) + 6 L-Glutaminyl-tRNA(Gln) + 13 Glycyl-tRNA(Gly) + L-Histidyl-tRNA(His) + 11 L-Isoleucyl-tRNA(Ile) + 30 L-Leucyl-tRNA(Leu) + 16 L-Lysine-tRNA (Lys) + 6 L-Methionyl-tRNA (Met) + 18 L-Phenylalanyl-tRNA(Phe) + 7 L-Prolyl-tRNA(Pro) + 13 L-Seryl-tRNA(Ser) + 11 L-Threonyl-tRNA(Thr) + 2 L-Tryptophanyl-tRNA(Trp) + 10 L-Valyl-tRNA(Val) + 9 L-Aspartyl-tRNA(Asp) + 9 L-Glutamyl-tRNA(Glu) → 854 H+ + 854 Phosphate + 427 ADP + 427 GDP + 13 tRNA(Tyr) + 18 tRNA(Ala) + 8 tRNA(Arg) + 10 tRNA(Asn) + 2 tRNA(Cys) + 6 tRNA(Gln) + 13 tRNA(Gly) + tRNA(His) + 11 tRNA(Ile) + 30 tRNA(Leu) + 16 tRNA(Lys) + 6 tRNA(Met) + 18 tRNA(Phe) + 7 tRNA(Pro) + 13 tRNA(Ser) + 11 tRNA(Thr) + 2 tRNA(Trp) + 10 tRNA(Val) + 9 tRNA(Asp) + 9 tRNA (Glu) + PAS_chr3_0859_peptide  (cytoplasm)

15923. r_PAS_chr3_0867_peptide_translation
   1202 H2O + 601 ATP + 601 GTP + 18 L-Tyrosyl-tRNA(Tyr) + 18 L-Alanyl-tRNA(Ala) + 3 L-Arginyl-tRNA(Arg) + 16 L-Asparaginyl-tRNA(Asn) + 2 L-Cysteinyl-tRNA(Cys) + 10 L-Glutaminyl-tRNA(Gln) + 25 Glycyl-tRNA(Gly) + 9 L-Histidyl-tRNA(His) + 12 L-Isoleucyl-tRNA(Ile) + 26 L-Leucyl-tRNA(Leu) + 24 L-Lysine-tRNA (Lys) + 5 L-Methionyl-tRNA (Met) + 21 L-Phenylalanyl-tRNA(Phe) + 15 L-Prolyl-tRNA(Pro) + 31 L-Seryl-tRNA(Ser) + 16 L-Threonyl-tRNA(Thr) + 4 L-Tryptophanyl-tRNA(Trp) + 15 L-Valyl-tRNA(Val) + 19 L-Aspartyl-tRNA(Asp) + 11 L-Glutamyl-tRNA(Glu) → 1202 H+ + 1202 Phosphate + 601 ADP + 601 GDP + 18 tRNA(Tyr) + 18 tRNA(Ala) + 3 tRNA(Arg) + 16 tRNA(Asn) + 2 tRNA(Cys) + 10 tRNA(Gln) + 25 tRNA(Gly) + 9 tRNA(His) + 12 tRNA(Ile) + 26 tRNA(Leu) + 24 tRNA(Lys) + 5 tRNA(Met) + 21 tRNA(Phe) + 15 tRNA(Pro) + 31 tRNA(Ser) + 16 tRNA(Thr) + 4 tRNA(Trp) + 15 tRNA(Val) + 19 tRNA(Asp) + 11 tRNA (Glu) + PAS_chr3_0867_peptide  (cytoplasm)

15924. r_PAS_chr3_0868_peptide_translation
   1418 H2O + 709 ATP + 709 GTP + 14 L-Tyrosyl-tRNA(Tyr) + 23 L-Alanyl-tRNA(Ala) + 11 L-Arginyl-tRNA(Arg) + 20 L-Asparaginyl-tRNA(Asn) + 2 L-Cysteinyl-tRNA(Cys) + 11 L-Glutaminyl-tRNA(Gln) + 36 Glycyl-tRNA(Gly) + 6 L-Histidyl-tRNA(His) + 23 L-Isoleucyl-tRNA(Ile) + 41 L-Leucyl-tRNA(Leu) + 24 L-Lysine-tRNA (Lys) + 8 L-Methionyl-tRNA (Met) + 11 L-Phenylalanyl-tRNA(Phe) + 11 L-Prolyl-tRNA(Pro) + 28 L-Seryl-tRNA(Ser) + 22 L-Threonyl-tRNA(Thr) + 2 L-Tryptophanyl-tRNA(Trp) + 23 L-Valyl-tRNA(Val) + 17 L-Aspartyl-tRNA(Asp) + 21 L-Glutamyl-tRNA(Glu) → 1418 H+ + 1418 Phosphate + 709 ADP + 709 GDP + 14 tRNA(Tyr) + 23 tRNA(Ala) + 11 tRNA(Arg) + 20 tRNA(Asn) + 2 tRNA(Cys) + 11 tRNA(Gln) + 36 tRNA(Gly) + 6 tRNA(His) + 23 tRNA(Ile) + 41 tRNA(Leu) + 24 tRNA(Lys) + 8 tRNA(Met) + 11 tRNA(Phe) + 11 tRNA(Pro) + 28 tRNA(Ser) + 22 tRNA(Thr) + 2 tRNA(Trp) + 23 tRNA(Val) + 17 tRNA(Asp) + 21 tRNA (Glu) + PAS_chr3_0868_peptide  (cytoplasm)

15925. r_PAS_chr3_0870_peptide_translation
   1462 H2O + 731 ATP + 731 GTP + 11 L-Tyrosyl-tRNA(Tyr) + 22 L-Alanyl-tRNA(Ala) + 11 L-Arginyl-tRNA(Arg) + 18 L-Asparaginyl-tRNA(Asn) + 5 L-Cysteinyl-tRNA(Cys) + 5 L-Glutaminyl-tRNA(Gln) + 28 Glycyl-tRNA(Gly) + 6 L-Histidyl-tRNA(His) + 30 L-Isoleucyl-tRNA(Ile) + 31 L-Leucyl-tRNA(Leu) + 29 L-Lysine-tRNA (Lys) + 7 L-Methionyl-tRNA (Met) + 11 L-Phenylalanyl-tRNA(Phe) + 23 L-Prolyl-tRNA(Pro) + 20 L-Seryl-tRNA(Ser) + 19 L-Threonyl-tRNA(Thr) + 4 L-Tryptophanyl-tRNA(Trp) + 41 L-Valyl-tRNA(Val) + 19 L-Aspartyl-tRNA(Asp) + 25 L-Glutamyl-tRNA(Glu) → 1462 H+ + 1462 Phosphate + 731 ADP + 731 GDP + 11 tRNA(Tyr) + 22 tRNA(Ala) + 11 tRNA(Arg) + 18 tRNA(Asn) + 5 tRNA(Cys) + 5 tRNA(Gln) + 28 tRNA(Gly) + 6 tRNA(His) + 30 tRNA(Ile) + 31 tRNA(Leu) + 29 tRNA(Lys) + 7 tRNA(Met) + 11 tRNA(Phe) + 23 tRNA(Pro) + 20 tRNA(Ser) + 19 tRNA(Thr) + 4 tRNA(Trp) + 41 tRNA(Val) + 19 tRNA(Asp) + 25 tRNA (Glu) + PAS_chr3_0870_peptide  (cytoplasm)

15926. r_PAS_chr3_0876_peptide_translation
   1542 H2O + 771 ATP + 771 GTP + 15 L-Tyrosyl-tRNA(Tyr) + 30 L-Alanyl-tRNA(Ala) + 13 L-Arginyl-tRNA(Arg) + 7 L-Asparaginyl-tRNA(Asn) + 5 L-Cysteinyl-tRNA(Cys) + 14 L-Glutaminyl-tRNA(Gln) + 30 Glycyl-tRNA(Gly) + 14 L-Histidyl-tRNA(His) + 26 L-Isoleucyl-tRNA(Ile) + 34 L-Leucyl-tRNA(Leu) + 29 L-Lysine-tRNA (Lys) + 6 L-Methionyl-tRNA (Met) + 13 L-Phenylalanyl-tRNA(Phe) + 15 L-Prolyl-tRNA(Pro) + 25 L-Seryl-tRNA(Ser) + 27 L-Threonyl-tRNA(Thr) + 4 L-Tryptophanyl-tRNA(Trp) + 29 L-Valyl-tRNA(Val) + 27 L-Aspartyl-tRNA(Asp) + 22 L-Glutamyl-tRNA(Glu) → 1542 H+ + 1542 Phosphate + 771 ADP + 771 GDP + 15 tRNA(Tyr) + 30 tRNA(Ala) + 13 tRNA(Arg) + 7 tRNA(Asn) + 5 tRNA(Cys) + 14 tRNA(Gln) + 30 tRNA(Gly) + 14 tRNA(His) + 26 tRNA(Ile) + 34 tRNA(Leu) + 29 tRNA(Lys) + 6 tRNA(Met) + 13 tRNA(Phe) + 15 tRNA(Pro) + 25 tRNA(Ser) + 27 tRNA(Thr) + 4 tRNA(Trp) + 29 tRNA(Val) + 27 tRNA(Asp) + 22 tRNA (Glu) + PAS_chr3_0876_peptide  (cytoplasm)

15927. r_PAS_chr3_0881_peptide_translation
   1654 H2O + 827 ATP + 827 GTP + 10 L-Tyrosyl-tRNA(Tyr) + 24 L-Alanyl-tRNA(Ala) + 32 L-Arginyl-tRNA(Arg) + 12 L-Asparaginyl-tRNA(Asn) + 21 L-Glutaminyl-tRNA(Gln) + 21 Glycyl-tRNA(Gly) + 5 L-Histidyl-tRNA(His) + 37 L-Isoleucyl-tRNA(Ile) + 46 L-Leucyl-tRNA(Leu) + 23 L-Lysine-tRNA (Lys) + 8 L-Methionyl-tRNA (Met) + 12 L-Phenylalanyl-tRNA(Phe) + 20 L-Prolyl-tRNA(Pro) + 31 L-Seryl-tRNA(Ser) + 20 L-Threonyl-tRNA(Thr) + 29 L-Valyl-tRNA(Val) + 30 L-Aspartyl-tRNA(Asp) + 32 L-Glutamyl-tRNA(Glu) → 1654 H+ + 1654 Phosphate + 827 ADP + 827 GDP + 10 tRNA(Tyr) + 24 tRNA(Ala) + 32 tRNA(Arg) + 12 tRNA(Asn) + 21 tRNA(Gln) + 21 tRNA(Gly) + 5 tRNA(His) + 37 tRNA(Ile) + 46 tRNA(Leu) + 23 tRNA(Lys) + 8 tRNA(Met) + 12 tRNA(Phe) + 20 tRNA(Pro) + 31 tRNA(Ser) + 20 tRNA(Thr) + 29 tRNA(Val) + 30 tRNA(Asp) + 32 tRNA (Glu) + PAS_chr3_0881_peptide  (cytoplasm)

15928. r_PAS_chr3_0882_peptide_translation
   1902 H2O + 951 ATP + 951 GTP + 23 L-Tyrosyl-tRNA(Tyr) + 15 L-Alanyl-tRNA(Ala) + 12 L-Arginyl-tRNA(Arg) + 23 L-Asparaginyl-tRNA(Asn) + 9 L-Cysteinyl-tRNA(Cys) + 10 L-Glutaminyl-tRNA(Gln) + 21 Glycyl-tRNA(Gly) + 16 L-Histidyl-tRNA(His) + 36 L-Isoleucyl-tRNA(Ile) + 83 L-Leucyl-tRNA(Leu) + 18 L-Lysine-tRNA (Lys) + 11 L-Methionyl-tRNA (Met) + 35 L-Phenylalanyl-tRNA(Phe) + 28 L-Prolyl-tRNA(Pro) + 39 L-Seryl-tRNA(Ser) + 25 L-Threonyl-tRNA(Thr) + 11 L-Tryptophanyl-tRNA(Trp) + 27 L-Valyl-tRNA(Val) + 15 L-Aspartyl-tRNA(Asp) + 18 L-Glutamyl-tRNA(Glu) → 1902 H+ + 1902 Phosphate + 951 ADP + 951 GDP + 23 tRNA(Tyr) + 15 tRNA(Ala) + 12 tRNA(Arg) + 23 tRNA(Asn) + 9 tRNA(Cys) + 10 tRNA(Gln) + 21 tRNA(Gly) + 16 tRNA(His) + 36 tRNA(Ile) + 83 tRNA(Leu) + 18 tRNA(Lys) + 11 tRNA(Met) + 35 tRNA(Phe) + 28 tRNA(Pro) + 39 tRNA(Ser) + 25 tRNA(Thr) + 11 tRNA(Trp) + 27 tRNA(Val) + 15 tRNA(Asp) + 18 tRNA (Glu) + PAS_chr3_0882_peptide  (cytoplasm)

15929. r_PAS_chr3_0887_peptide_translation
   842 H2O + 421 ATP + 421 GTP + 8 L-Tyrosyl-tRNA(Tyr) + 17 L-Alanyl-tRNA(Ala) + 10 L-Arginyl-tRNA(Arg) + 8 L-Asparaginyl-tRNA(Asn) + 2 L-Cysteinyl-tRNA(Cys) + 9 L-Glutaminyl-tRNA(Gln) + 9 Glycyl-tRNA(Gly) + 4 L-Histidyl-tRNA(His) + 22 L-Isoleucyl-tRNA(Ile) + 17 L-Leucyl-tRNA(Leu) + 19 L-Lysine-tRNA (Lys) + 3 L-Methionyl-tRNA (Met) + 7 L-Phenylalanyl-tRNA(Phe) + 8 L-Prolyl-tRNA(Pro) + 10 L-Seryl-tRNA(Ser) + 10 L-Threonyl-tRNA(Thr) + 3 L-Tryptophanyl-tRNA(Trp) + 11 L-Valyl-tRNA(Val) + 13 L-Aspartyl-tRNA(Asp) + 20 L-Glutamyl-tRNA(Glu) → 842 H+ + 842 Phosphate + 421 ADP + 421 GDP + 8 tRNA(Tyr) + 17 tRNA(Ala) + 10 tRNA(Arg) + 8 tRNA(Asn) + 2 tRNA(Cys) + 9 tRNA(Gln) + 9 tRNA(Gly) + 4 tRNA(His) + 22 tRNA(Ile) + 17 tRNA(Leu) + 19 tRNA(Lys) + 3 tRNA(Met) + 7 tRNA(Phe) + 8 tRNA(Pro) + 10 tRNA(Ser) + 10 tRNA(Thr) + 3 tRNA(Trp) + 11 tRNA(Val) + 13 tRNA(Asp) + 20 tRNA (Glu) + PAS_chr3_0887_peptide  (cytoplasm)

15930. r_PAS_chr3_0890_peptide_translation
   1786 H2O + 893 ATP + 893 GTP + 12 L-Tyrosyl-tRNA(Tyr) + 41 L-Alanyl-tRNA(Ala) + 14 L-Arginyl-tRNA(Arg) + 16 L-Asparaginyl-tRNA(Asn) + 10 L-Cysteinyl-tRNA(Cys) + 15 L-Glutaminyl-tRNA(Gln) + 35 Glycyl-tRNA(Gly) + 13 L-Histidyl-tRNA(His) + 32 L-Isoleucyl-tRNA(Ile) + 39 L-Leucyl-tRNA(Leu) + 28 L-Lysine-tRNA (Lys) + 12 L-Methionyl-tRNA (Met) + 19 L-Phenylalanyl-tRNA(Phe) + 14 L-Prolyl-tRNA(Pro) + 26 L-Seryl-tRNA(Ser) + 21 L-Threonyl-tRNA(Thr) + 4 L-Tryptophanyl-tRNA(Trp) + 39 L-Valyl-tRNA(Val) + 29 L-Aspartyl-tRNA(Asp) + 27 L-Glutamyl-tRNA(Glu) → 1786 H+ + 1786 Phosphate + 893 ADP + 893 GDP + 12 tRNA(Tyr) + 41 tRNA(Ala) + 14 tRNA(Arg) + 16 tRNA(Asn) + 10 tRNA(Cys) + 15 tRNA(Gln) + 35 tRNA(Gly) + 13 tRNA(His) + 32 tRNA(Ile) + 39 tRNA(Leu) + 28 tRNA(Lys) + 12 tRNA(Met) + 19 tRNA(Phe) + 14 tRNA(Pro) + 26 tRNA(Ser) + 21 tRNA(Thr) + 4 tRNA(Trp) + 39 tRNA(Val) + 29 tRNA(Asp) + 27 tRNA (Glu) + PAS_chr3_0890_peptide  (cytoplasm)

15931. r_PAS_chr3_0891_peptide_translation
   2842 H2O + 1421 ATP + 1421 GTP + 31 L-Tyrosyl-tRNA(Tyr) + 22 L-Alanyl-tRNA(Ala) + 30 L-Arginyl-tRNA(Arg) + 46 L-Asparaginyl-tRNA(Asn) + 9 L-Cysteinyl-tRNA(Cys) + 18 L-Glutaminyl-tRNA(Gln) + 33 Glycyl-tRNA(Gly) + 17 L-Histidyl-tRNA(His) + 44 L-Isoleucyl-tRNA(Ile) + 94 L-Leucyl-tRNA(Leu) + 28 L-Lysine-tRNA (Lys) + 12 L-Methionyl-tRNA (Met) + 42 L-Phenylalanyl-tRNA(Phe) + 39 L-Prolyl-tRNA(Pro) + 61 L-Seryl-tRNA(Ser) + 45 L-Threonyl-tRNA(Thr) + 11 L-Tryptophanyl-tRNA(Trp) + 38 L-Valyl-tRNA(Val) + 56 L-Aspartyl-tRNA(Asp) + 34 L-Glutamyl-tRNA(Glu) → 2842 H+ + 2842 Phosphate + 1421 ADP + 1421 GDP + 31 tRNA(Tyr) + 22 tRNA(Ala) + 30 tRNA(Arg) + 46 tRNA(Asn) + 9 tRNA(Cys) + 18 tRNA(Gln) + 33 tRNA(Gly) + 17 tRNA(His) + 44 tRNA(Ile) + 94 tRNA(Leu) + 28 tRNA(Lys) + 12 tRNA(Met) + 42 tRNA(Phe) + 39 tRNA(Pro) + 61 tRNA(Ser) + 45 tRNA(Thr) + 11 tRNA(Trp) + 38 tRNA(Val) + 56 tRNA(Asp) + 34 tRNA (Glu) + PAS_chr3_0891_peptide  (cytoplasm)

15932. r_PAS_chr3_0899_peptide_translation
   1422 H2O + 711 ATP + 711 GTP + 10 L-Tyrosyl-tRNA(Tyr) + 25 L-Alanyl-tRNA(Ala) + 15 L-Arginyl-tRNA(Arg) + 12 L-Asparaginyl-tRNA(Asn) + 5 L-Cysteinyl-tRNA(Cys) + 10 L-Glutaminyl-tRNA(Gln) + 30 Glycyl-tRNA(Gly) + 8 L-Histidyl-tRNA(His) + 33 L-Isoleucyl-tRNA(Ile) + 42 L-Leucyl-tRNA(Leu) + 15 L-Lysine-tRNA (Lys) + 5 L-Methionyl-tRNA (Met) + 9 L-Phenylalanyl-tRNA(Phe) + 26 L-Prolyl-tRNA(Pro) + 24 L-Seryl-tRNA(Ser) + 23 L-Threonyl-tRNA(Thr) + 2 L-Tryptophanyl-tRNA(Trp) + 21 L-Valyl-tRNA(Val) + 19 L-Aspartyl-tRNA(Asp) + 21 L-Glutamyl-tRNA(Glu) → 1422 H+ + 1422 Phosphate + 711 ADP + 711 GDP + 10 tRNA(Tyr) + 25 tRNA(Ala) + 15 tRNA(Arg) + 12 tRNA(Asn) + 5 tRNA(Cys) + 10 tRNA(Gln) + 30 tRNA(Gly) + 8 tRNA(His) + 33 tRNA(Ile) + 42 tRNA(Leu) + 15 tRNA(Lys) + 5 tRNA(Met) + 9 tRNA(Phe) + 26 tRNA(Pro) + 24 tRNA(Ser) + 23 tRNA(Thr) + 2 tRNA(Trp) + 21 tRNA(Val) + 19 tRNA(Asp) + 21 tRNA (Glu) + PAS_chr3_0899_peptide  (cytoplasm)

15933. r_PAS_chr3_0906_peptide_translation
   978 H2O + 489 ATP + 489 GTP + 6 L-Tyrosyl-tRNA(Tyr) + 18 L-Alanyl-tRNA(Ala) + 14 L-Arginyl-tRNA(Arg) + 7 L-Asparaginyl-tRNA(Asn) + L-Cysteinyl-tRNA(Cys) + 6 L-Glutaminyl-tRNA(Gln) + 15 Glycyl-tRNA(Gly) + 4 L-Histidyl-tRNA(His) + 22 L-Isoleucyl-tRNA(Ile) + 16 L-Leucyl-tRNA(Leu) + 17 L-Lysine-tRNA (Lys) + 4 L-Methionyl-tRNA (Met) + 15 L-Phenylalanyl-tRNA(Phe) + 14 L-Prolyl-tRNA(Pro) + 18 L-Seryl-tRNA(Ser) + 17 L-Threonyl-tRNA(Thr) + 3 L-Tryptophanyl-tRNA(Trp) + 16 L-Valyl-tRNA(Val) + 14 L-Aspartyl-tRNA(Asp) + 17 L-Glutamyl-tRNA(Glu) → 978 H+ + 978 Phosphate + 489 ADP + 489 GDP + 6 tRNA(Tyr) + 18 tRNA(Ala) + 14 tRNA(Arg) + 7 tRNA(Asn) + tRNA(Cys) + 6 tRNA(Gln) + 15 tRNA(Gly) + 4 tRNA(His) + 22 tRNA(Ile) + 16 tRNA(Leu) + 17 tRNA(Lys) + 4 tRNA(Met) + 15 tRNA(Phe) + 14 tRNA(Pro) + 18 tRNA(Ser) + 17 tRNA(Thr) + 3 tRNA(Trp) + 16 tRNA(Val) + 14 tRNA(Asp) + 17 tRNA (Glu) + PAS_chr3_0906_peptide  (cytoplasm)

15934. r_PAS_chr3_0907_peptide_translation
   350 H2O + 175 ATP + 175 GTP + L-Tyrosyl-tRNA(Tyr) + 8 L-Alanyl-tRNA(Ala) + 5 L-Arginyl-tRNA(Arg) + 3 L-Asparaginyl-tRNA(Asn) + 7 L-Glutaminyl-tRNA(Gln) + 7 Glycyl-tRNA(Gly) + 3 L-Histidyl-tRNA(His) + 5 L-Isoleucyl-tRNA(Ile) + 7 L-Leucyl-tRNA(Leu) + 4 L-Lysine-tRNA (Lys) + 2 L-Methionyl-tRNA (Met) + 11 L-Phenylalanyl-tRNA(Phe) + 5 L-Prolyl-tRNA(Pro) + 3 L-Seryl-tRNA(Ser) + 3 L-Threonyl-tRNA(Thr) + 2 L-Tryptophanyl-tRNA(Trp) + 5 L-Valyl-tRNA(Val) + 3 L-Aspartyl-tRNA(Asp) + 3 L-Glutamyl-tRNA(Glu) → 350 H+ + 350 Phosphate + 175 ADP + 175 GDP + tRNA(Tyr) + 8 tRNA(Ala) + 5 tRNA(Arg) + 3 tRNA(Asn) + 7 tRNA(Gln) + 7 tRNA(Gly) + 3 tRNA(His) + 5 tRNA(Ile) + 7 tRNA(Leu) + 4 tRNA(Lys) + 2 tRNA(Met) + 11 tRNA(Phe) + 5 tRNA(Pro) + 3 tRNA(Ser) + 3 tRNA(Thr) + 2 tRNA(Trp) + 5 tRNA(Val) + 3 tRNA(Asp) + 3 tRNA (Glu) + PAS_chr3_0907_peptide  (cytoplasm)

15935. r_PAS_chr3_0911_peptide_translation
   302 H2O + 151 ATP + 151 GTP + 4 L-Tyrosyl-tRNA(Tyr) + 4 L-Alanyl-tRNA(Ala) + L-Arginyl-tRNA(Arg) + 6 L-Asparaginyl-tRNA(Asn) + 2 L-Cysteinyl-tRNA(Cys) + 2 L-Glutaminyl-tRNA(Gln) + 7 Glycyl-tRNA(Gly) + 3 L-Histidyl-tRNA(His) + 2 L-Isoleucyl-tRNA(Ile) + 6 L-Leucyl-tRNA(Leu) + 8 L-Lysine-tRNA (Lys) + 2 L-Methionyl-tRNA (Met) + 2 L-Phenylalanyl-tRNA(Phe) + 5 L-Prolyl-tRNA(Pro) + 5 L-Seryl-tRNA(Ser) + 5 L-Threonyl-tRNA(Thr) + 3 L-Tryptophanyl-tRNA(Trp) + 4 L-Valyl-tRNA(Val) + 4 L-Glutamyl-tRNA(Glu) → 302 H+ + 302 Phosphate + 151 ADP + 151 GDP + 4 tRNA(Tyr) + 4 tRNA(Ala) + tRNA(Arg) + 6 tRNA(Asn) + 2 tRNA(Cys) + 2 tRNA(Gln) + 7 tRNA(Gly) + 3 tRNA(His) + 2 tRNA(Ile) + 6 tRNA(Leu) + 8 tRNA(Lys) + 2 tRNA(Met) + 2 tRNA(Phe) + 5 tRNA(Pro) + 5 tRNA(Ser) + 5 tRNA(Thr) + 3 tRNA(Trp) + 4 tRNA(Val) + 4 tRNA (Glu) + PAS_chr3_0911_peptide  (cytoplasm)

15936. r_PAS_chr3_0915_peptide_translation
   1206 H2O + 603 ATP + 603 GTP + 11 L-Tyrosyl-tRNA(Tyr) + 21 L-Alanyl-tRNA(Ala) + 8 L-Arginyl-tRNA(Arg) + 16 L-Asparaginyl-tRNA(Asn) + 6 L-Cysteinyl-tRNA(Cys) + 7 L-Glutaminyl-tRNA(Gln) + 28 Glycyl-tRNA(Gly) + 4 L-Histidyl-tRNA(His) + 26 L-Isoleucyl-tRNA(Ile) + 27 L-Leucyl-tRNA(Leu) + 25 L-Lysine-tRNA (Lys) + 6 L-Methionyl-tRNA (Met) + 9 L-Phenylalanyl-tRNA(Phe) + 7 L-Prolyl-tRNA(Pro) + 23 L-Seryl-tRNA(Ser) + 15 L-Threonyl-tRNA(Thr) + 6 L-Tryptophanyl-tRNA(Trp) + 19 L-Valyl-tRNA(Val) + 17 L-Aspartyl-tRNA(Asp) + 20 L-Glutamyl-tRNA(Glu) → 1206 H+ + 1206 Phosphate + 603 ADP + 603 GDP + 11 tRNA(Tyr) + 21 tRNA(Ala) + 8 tRNA(Arg) + 16 tRNA(Asn) + 6 tRNA(Cys) + 7 tRNA(Gln) + 28 tRNA(Gly) + 4 tRNA(His) + 26 tRNA(Ile) + 27 tRNA(Leu) + 25 tRNA(Lys) + 6 tRNA(Met) + 9 tRNA(Phe) + 7 tRNA(Pro) + 23 tRNA(Ser) + 15 tRNA(Thr) + 6 tRNA(Trp) + 19 tRNA(Val) + 17 tRNA(Asp) + 20 tRNA (Glu) + PAS_chr3_0915_peptide  (cytoplasm)

15937. r_PAS_chr3_0916_peptide_translation
   1322 H2O + 661 ATP + 661 GTP + 15 L-Tyrosyl-tRNA(Tyr) + 31 L-Alanyl-tRNA(Ala) + 5 L-Arginyl-tRNA(Arg) + 19 L-Asparaginyl-tRNA(Asn) + 4 L-Cysteinyl-tRNA(Cys) + 7 L-Glutaminyl-tRNA(Gln) + 16 Glycyl-tRNA(Gly) + 30 L-Isoleucyl-tRNA(Ile) + 34 L-Leucyl-tRNA(Leu) + 22 L-Lysine-tRNA (Lys) + 11 L-Methionyl-tRNA (Met) + 26 L-Phenylalanyl-tRNA(Phe) + 8 L-Prolyl-tRNA(Pro) + 35 L-Seryl-tRNA(Ser) + 21 L-Threonyl-tRNA(Thr) + 5 L-Tryptophanyl-tRNA(Trp) + 24 L-Valyl-tRNA(Val) + 10 L-Aspartyl-tRNA(Asp) + 7 L-Glutamyl-tRNA(Glu) → 1322 H+ + 1322 Phosphate + 661 ADP + 661 GDP + 15 tRNA(Tyr) + 31 tRNA(Ala) + 5 tRNA(Arg) + 19 tRNA(Asn) + 4 tRNA(Cys) + 7 tRNA(Gln) + 16 tRNA(Gly) + 30 tRNA(Ile) + 34 tRNA(Leu) + 22 tRNA(Lys) + 11 tRNA(Met) + 26 tRNA(Phe) + 8 tRNA(Pro) + 35 tRNA(Ser) + 21 tRNA(Thr) + 5 tRNA(Trp) + 24 tRNA(Val) + 10 tRNA(Asp) + 7 tRNA (Glu) + PAS_chr3_0916_peptide  (cytoplasm)

15938. r_PAS_chr3_0918_peptide_translation
   2410 H2O + 1205 ATP + 1205 GTP + 18 L-Tyrosyl-tRNA(Tyr) + 43 L-Alanyl-tRNA(Ala) + 31 L-Arginyl-tRNA(Arg) + 22 L-Asparaginyl-tRNA(Asn) + 4 L-Cysteinyl-tRNA(Cys) + 26 L-Glutaminyl-tRNA(Gln) + 36 Glycyl-tRNA(Gly) + 12 L-Histidyl-tRNA(His) + 31 L-Isoleucyl-tRNA(Ile) + 73 L-Leucyl-tRNA(Leu) + 46 L-Lysine-tRNA (Lys) + 15 L-Methionyl-tRNA (Met) + 22 L-Phenylalanyl-tRNA(Phe) + 22 L-Prolyl-tRNA(Pro) + 45 L-Seryl-tRNA(Ser) + 30 L-Threonyl-tRNA(Thr) + 4 L-Tryptophanyl-tRNA(Trp) + 39 L-Valyl-tRNA(Val) + 41 L-Aspartyl-tRNA(Asp) + 42 L-Glutamyl-tRNA(Glu) → 2410 H+ + 2410 Phosphate + 1205 ADP + 1205 GDP + 18 tRNA(Tyr) + 43 tRNA(Ala) + 31 tRNA(Arg) + 22 tRNA(Asn) + 4 tRNA(Cys) + 26 tRNA(Gln) + 36 tRNA(Gly) + 12 tRNA(His) + 31 tRNA(Ile) + 73 tRNA(Leu) + 46 tRNA(Lys) + 15 tRNA(Met) + 22 tRNA(Phe) + 22 tRNA(Pro) + 45 tRNA(Ser) + 30 tRNA(Thr) + 4 tRNA(Trp) + 39 tRNA(Val) + 41 tRNA(Asp) + 42 tRNA (Glu) + PAS_chr3_0918_peptide  (cytoplasm)

15939. r_PAS_chr3_0922_peptide_translation
   2462 H2O + 1231 ATP + 1231 GTP + 32 L-Tyrosyl-tRNA(Tyr) + 28 L-Alanyl-tRNA(Ala) + 26 L-Arginyl-tRNA(Arg) + 32 L-Asparaginyl-tRNA(Asn) + 8 L-Cysteinyl-tRNA(Cys) + 23 L-Glutaminyl-tRNA(Gln) + 33 Glycyl-tRNA(Gly) + 15 L-Histidyl-tRNA(His) + 31 L-Isoleucyl-tRNA(Ile) + 62 L-Leucyl-tRNA(Leu) + 37 L-Lysine-tRNA (Lys) + 11 L-Methionyl-tRNA (Met) + 37 L-Phenylalanyl-tRNA(Phe) + 27 L-Prolyl-tRNA(Pro) + 46 L-Seryl-tRNA(Ser) + 26 L-Threonyl-tRNA(Thr) + 13 L-Tryptophanyl-tRNA(Trp) + 41 L-Valyl-tRNA(Val) + 44 L-Aspartyl-tRNA(Asp) + 43 L-Glutamyl-tRNA(Glu) → 2462 H+ + 2462 Phosphate + 1231 ADP + 1231 GDP + 32 tRNA(Tyr) + 28 tRNA(Ala) + 26 tRNA(Arg) + 32 tRNA(Asn) + 8 tRNA(Cys) + 23 tRNA(Gln) + 33 tRNA(Gly) + 15 tRNA(His) + 31 tRNA(Ile) + 62 tRNA(Leu) + 37 tRNA(Lys) + 11 tRNA(Met) + 37 tRNA(Phe) + 27 tRNA(Pro) + 46 tRNA(Ser) + 26 tRNA(Thr) + 13 tRNA(Trp) + 41 tRNA(Val) + 44 tRNA(Asp) + 43 tRNA (Glu) + PAS_chr3_0922_peptide  (cytoplasm)

15940. r_PAS_chr3_0929_peptide_translation
   5806 H2O + 2903 ATP + 2903 GTP + 60 L-Tyrosyl-tRNA(Tyr) + 70 L-Alanyl-tRNA(Ala) + 57 L-Arginyl-tRNA(Arg) + 80 L-Asparaginyl-tRNA(Asn) + 10 L-Cysteinyl-tRNA(Cys) + 58 L-Glutaminyl-tRNA(Gln) + 61 Glycyl-tRNA(Gly) + 27 L-Histidyl-tRNA(His) + 120 L-Isoleucyl-tRNA(Ile) + 157 L-Leucyl-tRNA(Leu) + 91 L-Lysine-tRNA (Lys) + 19 L-Methionyl-tRNA (Met) + 75 L-Phenylalanyl-tRNA(Phe) + 59 L-Prolyl-tRNA(Pro) + 116 L-Seryl-tRNA(Ser) + 73 L-Threonyl-tRNA(Thr) + 20 L-Tryptophanyl-tRNA(Trp) + 91 L-Valyl-tRNA(Val) + 109 L-Aspartyl-tRNA(Asp) + 98 L-Glutamyl-tRNA(Glu) → 5806 H+ + 5806 Phosphate + 2903 ADP + 2903 GDP + 60 tRNA(Tyr) + 70 tRNA(Ala) + 57 tRNA(Arg) + 80 tRNA(Asn) + 10 tRNA(Cys) + 58 tRNA(Gln) + 61 tRNA(Gly) + 27 tRNA(His) + 120 tRNA(Ile) + 157 tRNA(Leu) + 91 tRNA(Lys) + 19 tRNA(Met) + 75 tRNA(Phe) + 59 tRNA(Pro) + 116 tRNA(Ser) + 73 tRNA(Thr) + 20 tRNA(Trp) + 91 tRNA(Val) + 109 tRNA(Asp) + 98 tRNA (Glu) + PAS_chr3_0929_peptide  (cytoplasm)

15941. r_PAS_chr3_0932_peptide_translation
   1466 H2O + 733 ATP + 733 GTP + 17 L-Tyrosyl-tRNA(Tyr) + 35 L-Alanyl-tRNA(Ala) + 14 L-Arginyl-tRNA(Arg) + 18 L-Asparaginyl-tRNA(Asn) + 2 L-Cysteinyl-tRNA(Cys) + 11 L-Glutaminyl-tRNA(Gln) + 31 Glycyl-tRNA(Gly) + 11 L-Histidyl-tRNA(His) + 21 L-Isoleucyl-tRNA(Ile) + 32 L-Leucyl-tRNA(Leu) + 31 L-Lysine-tRNA (Lys) + 5 L-Methionyl-tRNA (Met) + 7 L-Phenylalanyl-tRNA(Phe) + 14 L-Prolyl-tRNA(Pro) + 12 L-Seryl-tRNA(Ser) + 18 L-Threonyl-tRNA(Thr) + 5 L-Tryptophanyl-tRNA(Trp) + 35 L-Valyl-tRNA(Val) + 23 L-Aspartyl-tRNA(Asp) + 24 L-Glutamyl-tRNA(Glu) → 1466 H+ + 1466 Phosphate + 733 ADP + 733 GDP + 17 tRNA(Tyr) + 35 tRNA(Ala) + 14 tRNA(Arg) + 18 tRNA(Asn) + 2 tRNA(Cys) + 11 tRNA(Gln) + 31 tRNA(Gly) + 11 tRNA(His) + 21 tRNA(Ile) + 32 tRNA(Leu) + 31 tRNA(Lys) + 5 tRNA(Met) + 7 tRNA(Phe) + 14 tRNA(Pro) + 12 tRNA(Ser) + 18 tRNA(Thr) + 5 tRNA(Trp) + 35 tRNA(Val) + 23 tRNA(Asp) + 24 tRNA (Glu) + PAS_chr3_0932_peptide  (cytoplasm)

15942. r_PAS_chr3_0936_peptide_translation
   1474 H2O + 737 ATP + 737 GTP + 6 L-Tyrosyl-tRNA(Tyr) + 24 L-Alanyl-tRNA(Ala) + 23 L-Arginyl-tRNA(Arg) + 16 L-Asparaginyl-tRNA(Asn) + 6 L-Cysteinyl-tRNA(Cys) + 11 L-Glutaminyl-tRNA(Gln) + 33 Glycyl-tRNA(Gly) + 12 L-Histidyl-tRNA(His) + 29 L-Isoleucyl-tRNA(Ile) + 34 L-Leucyl-tRNA(Leu) + 23 L-Lysine-tRNA (Lys) + 7 L-Methionyl-tRNA (Met) + 10 L-Phenylalanyl-tRNA(Phe) + 17 L-Prolyl-tRNA(Pro) + 22 L-Seryl-tRNA(Ser) + 18 L-Threonyl-tRNA(Thr) + 3 L-Tryptophanyl-tRNA(Trp) + 23 L-Valyl-tRNA(Val) + 27 L-Aspartyl-tRNA(Asp) + 24 L-Glutamyl-tRNA(Glu) → 1474 H+ + 1474 Phosphate + 737 ADP + 737 GDP + 6 tRNA(Tyr) + 24 tRNA(Ala) + 23 tRNA(Arg) + 16 tRNA(Asn) + 6 tRNA(Cys) + 11 tRNA(Gln) + 33 tRNA(Gly) + 12 tRNA(His) + 29 tRNA(Ile) + 34 tRNA(Leu) + 23 tRNA(Lys) + 7 tRNA(Met) + 10 tRNA(Phe) + 17 tRNA(Pro) + 22 tRNA(Ser) + 18 tRNA(Thr) + 3 tRNA(Trp) + 23 tRNA(Val) + 27 tRNA(Asp) + 24 tRNA (Glu) + PAS_chr3_0936_peptide  (cytoplasm)

15943. r_PAS_chr3_0937_peptide_translation
   2022 H2O + 1011 ATP + 1011 GTP + 19 L-Tyrosyl-tRNA(Tyr) + 35 L-Alanyl-tRNA(Ala) + 22 L-Arginyl-tRNA(Arg) + 34 L-Asparaginyl-tRNA(Asn) + 4 L-Cysteinyl-tRNA(Cys) + 19 L-Glutaminyl-tRNA(Gln) + 27 Glycyl-tRNA(Gly) + 7 L-Histidyl-tRNA(His) + 29 L-Isoleucyl-tRNA(Ile) + 49 L-Leucyl-tRNA(Leu) + 33 L-Lysine-tRNA (Lys) + 9 L-Methionyl-tRNA (Met) + 28 L-Phenylalanyl-tRNA(Phe) + 23 L-Prolyl-tRNA(Pro) + 45 L-Seryl-tRNA(Ser) + 20 L-Threonyl-tRNA(Thr) + 2 L-Tryptophanyl-tRNA(Trp) + 35 L-Valyl-tRNA(Val) + 33 L-Aspartyl-tRNA(Asp) + 32 L-Glutamyl-tRNA(Glu) → 2022 H+ + 2022 Phosphate + 1011 ADP + 1011 GDP + 19 tRNA(Tyr) + 35 tRNA(Ala) + 22 tRNA(Arg) + 34 tRNA(Asn) + 4 tRNA(Cys) + 19 tRNA(Gln) + 27 tRNA(Gly) + 7 tRNA(His) + 29 tRNA(Ile) + 49 tRNA(Leu) + 33 tRNA(Lys) + 9 tRNA(Met) + 28 tRNA(Phe) + 23 tRNA(Pro) + 45 tRNA(Ser) + 20 tRNA(Thr) + 2 tRNA(Trp) + 35 tRNA(Val) + 33 tRNA(Asp) + 32 tRNA (Glu) + PAS_chr3_0937_peptide  (cytoplasm)

15944. r_PAS_chr3_0939_peptide_translation
   1446 H2O + 723 ATP + 723 GTP + 17 L-Tyrosyl-tRNA(Tyr) + 24 L-Alanyl-tRNA(Ala) + 11 L-Arginyl-tRNA(Arg) + 15 L-Asparaginyl-tRNA(Asn) + 4 L-Cysteinyl-tRNA(Cys) + 12 L-Glutaminyl-tRNA(Gln) + 11 Glycyl-tRNA(Gly) + 19 L-Histidyl-tRNA(His) + 19 L-Isoleucyl-tRNA(Ile) + 45 L-Leucyl-tRNA(Leu) + 20 L-Lysine-tRNA (Lys) + 7 L-Methionyl-tRNA (Met) + 27 L-Phenylalanyl-tRNA(Phe) + 23 L-Prolyl-tRNA(Pro) + 24 L-Seryl-tRNA(Ser) + 22 L-Threonyl-tRNA(Thr) + 7 L-Tryptophanyl-tRNA(Trp) + 25 L-Valyl-tRNA(Val) + 15 L-Aspartyl-tRNA(Asp) + 14 L-Glutamyl-tRNA(Glu) → 1446 H+ + 1446 Phosphate + 723 ADP + 723 GDP + 17 tRNA(Tyr) + 24 tRNA(Ala) + 11 tRNA(Arg) + 15 tRNA(Asn) + 4 tRNA(Cys) + 12 tRNA(Gln) + 11 tRNA(Gly) + 19 tRNA(His) + 19 tRNA(Ile) + 45 tRNA(Leu) + 20 tRNA(Lys) + 7 tRNA(Met) + 27 tRNA(Phe) + 23 tRNA(Pro) + 24 tRNA(Ser) + 22 tRNA(Thr) + 7 tRNA(Trp) + 25 tRNA(Val) + 15 tRNA(Asp) + 14 tRNA (Glu) + PAS_chr3_0939_peptide  (cytoplasm)